One subsystem of AGORA2 Clostridium innocuum 2959, a genome-scale metabolic model of Clostridium innocuum 2959, version 2.01: 4 reactions and 8 genes.

1. (5-Glutamyl)-peptide:amino-acid 5-glutamyltransferase, EC 2.3.2.2
   L-3-Cyanoalanine + L-glutamate + H+ <=> gamma-Glutamyl-beta-cyanoalanine + H2O  (cytosol)
   Genes: g.32468.CDS.749
   MetaNetX MNXR74185

2. (5-Glutamyl)-peptide:amino-acid 5-glutamyltransferase, EC 2.3.2.2
   L-3-Cyanoalanine + L-glutamate + 2 H+ => gamma-Glutamyl-3-aminopropiononitrile + CO2 + H2O  (cytosol)
   Genes: g.32468.CDS.749
   MetaNetX MNXR79647

3. Alanyl Aminopeptidase (Cys-Gly), EC 3.4.11.1, 3.4.11.2, 3.4.11.23, 3.4.13.-, 3.4.13.18
   L-cysteinylglycine + H2O => L-cysteine + Glycine  (cytosol)
   Genes: (g.32468.CDS.557 or g.32468.CDS.1003) or (g.32468.CDS.4409 or g.32468.CDS.1549) or g.32468.CDS.4048 or g.32468.CDS.3432 or (g.32468.CDS.1459 or g.32468.CDS.3432)
   Rhea 28786; KEGG R00899; MetaNetX MNXR95828

4. Gamma-glutamyltransferase, EC 2.3.2.2
   L-cysteinylglycine + L-glutamate => Reduced glutathione + H2O  (cytosol)
   Genes: g.32468.CDS.749
   MetaNetX MNXR31648

Subsystem: Glutathione metabolism